Oxidative Phosphorylation (SMP0440781)

Organism: Escherichia coli str. K-12 substr. DH10B
Category: Metabolite Pathway / Metabolic
Propagated by homology from SMP0000936

Description:
The process of oxidative phosphorylation involves multiple interactions of ubiquinone with succinic acid, resulting in a fumaric acid and ubiquinol. Ubiquinone interacts with succinic acid through a succinate:quinone oxidoreductase resulting in a fumaric acid an ubiquinol. This enzyme has various cofactors, ferroheme b, 2FE-2S, FAD, and 3Fe-4S iron-sulfur cluster. Then 2 ubiquinol interact with oxygen and 4 hydrogen ion through a cytochrome bd-I terminal oxidase resulting in a 4 hydrogen ion transferred into the periplasmic space, 2 water returned into the cytoplasm and 2 ubiquinone, which stay in the inner membrane. The ubiquinone interacts with succinic acid through a succinate:quinone oxidoreductase resulting in a fumaric acid an ubiquinol. Then 2 ubiquinol interacts with oxygen and 4 hydrogen ion through a cytochrome bd-II terminal oxidase resulting in a 4 hydrogen ion transferred into the periplasmic space, 2 water returned into the cytoplasm and 2 ubiquinone, which stay in the inner membrane. The ubiquinone interacts with succinic acid through a succinate:quinone oxidoreductase resulting in a fumaric acid an ubiquinol. The 2 ubiquinol interact with oxygen and 8 hydrogen ion through a cytochrome bo terminal oxidase resulting in a 8 hydrogen ion transferred into the periplasmic space, 2 water returned into the cytoplasm and 2 ubiquinone, which stays in the inner membrane. The ubiquinone then interacts with 5 hydrogen ion through a NADH dependent ubiquinone oxidoreductase I resulting in NAD, hydrogen ion released into the periplasmic space and an ubiquinol. The ubiquinol is then processed reacting with oxygen, and 4 hydrogen through a ion cytochrome bd-I terminal oxidase resulting in 4 hydrogen ions released into the periplasmic space, 2 water molecules into the cytoplasm and 2 ubiquinones. The ubiquinone then interacts with 5 hydrogen ion through a NADH dependent ubiquinone oxidoreductase I resulting in NAD, hydrogen ion released into the periplasmic space and an ubiquinol. The 2 ubiquinol interact with oxygen and 8 hydrogen ion through a cytochrome bo terminal oxidase resulting in a 8 hydrogen ion transferred into the periplasmic space, 2 water returned into the cytoplasm and 2 ubiquinone, which stays in the inner membrane.

References:
PMID 6383359, PMID 8905232, PMID 9278503, PMID 2843510, PMID 16738553